One subsystem of SRR9219868.asm1 (Gibbons-Lab/2021_microbiome_course_data), a genome-scale metabolic model of an organism or community that the file does not name: 3 reactions and 10 genes.
The model file names no subsystems; reactions are grouped by the subsystem or pathway that their identifiers have in BiGG, VMH, KEGG or MetaCyc, so a group may be only a fragment of its pathway.

1. Alcohol dehydrogenase  glycerol  NADP, EC 1.1.1.2, 1.1.1.21, 1.1.1.372, 1.1.1.72
   D-Glyceraldehyde + H+ + NADPH ⇌ Glycerol + NADP+  (cytosol)
   Genes: k141_104_28 or k141_127_24 or k141_142_47 or k141_228_11 or k141_86_79 or k141_91_5

2. Dihydroxyacetone kinase, EC 2.7.1.29
   ATP + Dihydroxyacetone → ADP + Dihydroxyacetone phosphate + H+  (cytosol)
   Genes: k141_100_16 or k141_93_1

3. D-Glyceraldehyde dehydrogenase, EC 1.2.1.3
   D-Glyceraldehyde + H2O + NAD+ → (R)-Glycerate + 2 H+ + NADH  (cytosol)
   Genes: k141_228_13 or k141_264_51

Subsystem: Glycerolipid metabolism